AGORA2 Campylobacter jejuni jejuni 81 176: genome-scale metabolic model of Campylobacter jejuni jejuni 81 176 (version 2.01)
AGORA2 reconstructs the metabolism of human-associated microbes: drafts from KBase/ModelSEED refined with the DEMETER pipeline (Heinken et al. 2023, PMID 36658342).

The model has 1142 reactions, 1038 metabolites and 512 genes. Metabolites by compartment: cytosol 858, extracellular space 90, periplasm 90.

Subsystems (reactions, genes):
- Transport, periplasmatic: 183, 0
- Glycerophospholipid metabolism: 168, 12
- Fatty acid synthesis: 115, 8
- Exchange/demand reaction: 110, 98
- Nucleotide interconversion: 44, 21
- Lipopolysaccharide biosynthesis: 31, 15
- Folate metabolism: 26, 18
- Valine, leucine, and isoleucine metabolism: 22, 12
- Reactions with no subsystem: 21, 8
- Cell wall biosynthesis: 21, 17
- Arginine and proline metabolism: 20, 13
- Ubiquinone and other terpenoid-quinone biosynthesis: 19, 10
- Citric acid cycle: 18, 22
- Peptide metabolism: 18, 3
- Biotin metabolism: 17, 8
- Glycolysis/gluconeogenesis: 16, 16
- Methionine and cysteine metabolism: 15, 16
- Terpenoid backbone biosynthesis: 15, 9
- Lysine metabolism: 12, 13
- Vitamin B6 metabolism: 12, 6
- Glycine, serine, alanine, and threonine metabolism: 12, 12
- Histidine metabolism: 12, 9
- Pyruvate metabolism: 11, 9
- CoA synthesis: 11, 11
- Purine synthesis: 11, 14
- Vitamin B2 metabolism: 11, 11
- Phenylalanine metabolism: 11, 12
- Vitamin B12 metabolism: 10, 1
- Pyrimidine synthesis: 10, 12
- Pentose phosphate pathway: 9, 6
- Aminosugar metabolism: 9, 10
- Thiamine metabolism: 9, 15
- Tryptophan metabolism: 9, 11
- Alanine and aspartate metabolism: 8, 11
- Glutamate metabolism: 8, 7
- Heme synthesis: 8, 7
- NAD metabolism: 7, 5
- Urea cycle: 6, 4
- Glyoxylate and dicarboxylate metabolism: 6, 2
- Tyrosine metabolism: 5, 6
- Unassigned: 5, 2
- Glutathione metabolism: 4, 4
- Propanoate metabolism: 4, 4
- Cholesterol metabolism: 4, 3
- Fructose and mannose metabolism: 4, 4
- Fatty acid oxidation: 3, 5
- Tetrahydrobiopterin metabolism: 3, 3
- ROS detoxification: 3, 3
- Purine catabolism: 2, 2
- Nucleotide salvage pathway: 2, 2
- Drug metabolism: 2, 0
- Nucleotide sugar metabolism: 2, 0
- Galactose metabolism: 2, 3
- tRNA Charging: 2, 2
- Pyrimidine catabolism: 2, 1
- Others: 2, 2
- Benzoate degradation: 1, 1
- Beta-alanine metabolism: 1, 1
- Aminobenzoate degradation: 1, 1
- Transport, extracellular: 1, 0
- Miscellaneous: 1, 1
- Oxidative phosphorylation: 1, 1
- Pentose and glucuronate interconversions: 1, 1
- Selenoamino acid metabolism: 1, 1
- Zeatin biosynthesis: 1, 1
- Sulfur metabolism: 1, 2

Biomass reaction biomass345: 0.0030965 10-Formyltetrahydrofolate + 0.0030965 2-Demethylmenaquinone 8 + 0.0030965 5-Methyltetrahydrofolate + 0.0030965 acyl carrier protein + 0.025011 Peptidoglycan polymer (n subunits) + 0.0030965 Adenosylcobalamin + 0.42793 L-alanine + 0.0030965 S-Adenosyl-L-methionine + 0.2467 L-arginine + 0.20083 L-asparagine + 0.20083 L-aspartate + 40.1102 ATP + 0.0030965 calcium(2+) + 0.0030965 Chloride + 0.010648 cardiolipin (tetraoctadecanoyl, n-C18:0) + 0.010648 cardiolipin (14-methyl-hexadecanoyl, anteiso-C17) + 0.010648 cardiolipin (15-methyl-hexadecanoyl, iso-C17) + 0.0030965 Coenzyme A + 0.0030965 Co2+ + 0.025011 core oligosaccharide lipid A + 0.084104 CTP + 0.0030965 Cu2+ + 0.076146 L-cysteine + 0.016021 dATP + 0.016021 dCTP + 0.016021 dGTP + DNA replication + 0.02504 dTDP-L-rhamnose + 0.016021 dTTP + 0.0030965 Flavin adenine dinucleotide oxidized + 0.0030965 Fe2+ + 0.0030965 Fe3+ + 0.21909 L-glutamine + 0.21909 L-glutamate + 0.50987 Glycine + 0.0030965 Reduced glutathione + 0.13541 GTP + 35.5403 Water + 0.079264 L-histidine + 0.2418 L-isoleucine + 0.0030965 potassium + 0.02504 KDO(2)-lipid IV(A) with laurate + 0.37539 L-leucine + 0.28544 L-lysine + 0.1278 L-methionine + 0.0030965 magnesium + 0.0030965 Mn2+ + 0.0030965 Menaquinone 8 + 0.0030965 Nicotinamide adenine dinucleotide + 0.0030965 Nicotinamide adenine dinucleotide phosphate + 0.010648 phosphatidylethanolamine (dioctadecanoyl, n-C18:0) + 0.010648 Phosphatidylethanolamine (14-methyl-hexadecanoyl, anteiso-C17) + 0.010648 Phosphatidylethanolamine (15-methyl-hexadecanoyl, iso-C17) + 0.010648 Phosphatidylglycerol (dioctadecanoyl, n-C18:0) + 0.010648 Phosphatidylglycerol (14-methyl-hexadecanoyl, anteiso-C17) + 0.010648 Phosphatidylglycerol (15-methyl-hexadecanoyl, iso-C17) + 0.15452 L-phenylalanine + 0.0030965 Protoheme + 0.18435 L-proline + Protein biosynthesis + 0.0030965 Putrescine + 0.0030965 Pyridoxal 5-phosphate + 0.0030965 Ubiquinone-8 + 0.0030965 Riboflavin + RNA transcription + 0.17946 L-serine + 0.0030965 Siroheme + 0.0030965 sulfate + 0.0030965 Spermidine + 0.0030965 5,6,7,8-Tetrahydrofolate + 0.0030965 Thiamine diphosphate + 0.21107 L-threonine + 0.047202 L-tryptophan + 0.12068 L-tyrosine + 0.025011 Undecaprenyl diphosphate + 0.090832 UTP + 0.35223 L-valine + 0.0030965 Zinc => 0.025011 Peptidoglycan polymer (n-1 subunits) + 40 ADP + 0.0030965 apoprotein + Produced biomass + 0.0030965 Cobinamide + 0.0030965 5,6-Dimethylbenzimidazole + 40 proton + 39.9969 hydrogenphosphate + 0.4846 Diphosphate